AGORA2 Escherichia coli 95 0941: Lysine metabolism
Organism: Escherichia coli 95 0941
21 reactions and 23 genes.

1. Lysine biosynthesis AAA pathway 2/AcetylCoA to Lysine (ACCOALYS2)
   N2-Acetyl-L-aminoadipyl-delta-phosphate + NADPH => N2-Acetyl-L-aminoadipate semialdehyde + NADP+ + phosphate  (cytosol)
   Genes: WP_001289165.1 or WP_000799956.1 or EC950941_RS0100955

2. N2-(D-1-carboxylethyl)-L-lysine:NADP+ oxidoreductase (L-lysine-forming) (CELYSOR)
   H2O + Lysopine + NADP+ <=> H+ + L-lysine + NADPH + Pyruvate  (cytosol)
   Genes: EC950941_RS0108320 or WP_001295331.1

3. Lysine 2,3-aminomutase (EC 5.4.3.2) (LYSAM)
   L-lysine <=> (3S)-3,6-Diaminohexanoate  (cytosol)
   Genes: EC950941_RS0104815

4. lysine decarboxylase (LYSDC), EC 4.1.1.18
   H+ + L-lysine => 1,5-Diaminopentane + CO2  (cytosol)
   Genes: (WP_000978647.1 or WP_001295380.1) or EC950941_RS0104735 or EC950941_RS0107015

5. Cadaverine aminotranferase (DAPAT)
   1,5-Diaminopentane + 2-Oxoglutarate => L-glutamate + H2O + H+ + Piperideine  (cytosol)

6. 5-aminopentanoate:2-oxoglutarate aminotransferase (APTNAT), EC 2.6.1.48
   5-Aminopentanoate + 2-Oxoglutarate <=> L-glutamate + 5-Oxopentanoate  (cytosol)

7. succinyldiaminopimelate transaminase (SDPTA), EC 2.6.1.17
   2-Oxoglutarate + N-Succinyl-LL-2,6-diaminoheptanedioate <=> L-glutamate + N-Succinyl-2-L-amino-6-oxoheptanedioate  (cytosol)
   Genes: 869674.3.83_8.peg

8. glutarate-semialdehyde:NAD+ oxidoreductase (OXPTNDH), EC 1.2.1.20
   H2O + NAD+ + 5-Oxopentanoate <=> Glutarate + 2 H+ + NADH  (cytosol)

9. glutaryl-CoA synthetase (GLCOAS), EC 6.2.1.6
   ATP + CoA + Glutarate => ADP + glutaryl-CoA(5-) + phosphate  (cytosol)

10. Piperideine dehydrogenase (PPRDNDH), EC 1.5.1
   2 H2O + NAD+ + Piperideine => 5-Aminopentanoate + H+ + NADH  (cytosol)

11. Lysine racemase (LYSR)
   L-lysine <=> D-lysine  (cytosol)
   Genes: EC950941_RS0103215 or EC950941_RS0118185

12. D-2,6-Diaminohexanoic acid 5,6-aminomutase (DAHAM)
   D-lysine <=> 2,5-Diaminohexanoate  (cytosol)
   Genes: WP_000045305.1

13. 4-hydroxy-tetrahydrodipicolinate synthase (4HTHDS)
   L-Aspartate 4-semialdehyde + Pyruvate <=> 4-hydroxy-tetrahydrodipicolinate + H2O + H+  (cytosol)
   Genes: 869674.3.3736.peg

14. 4-hydroxy-tetrahydrodipicolinate reductase (4HTHDR)
   4-hydroxy-tetrahydrodipicolinate + H+ + NADH <=> H2O + NAD+ + 2,3,4,5-Tetrahydrodipicolinate  (cytosol)
   Genes: 869674.3.1212.peg

15. tetrahydrodipicolinate succinylase (THDPS), EC 2.3.1.117
   H2O + Succinyl-CoA + 2,3,4,5-Tetrahydrodipicolinate => CoA + N-Succinyl-2-L-amino-6-oxoheptanedioate  (cytosol)
   Genes: 869674.3.1347.peg

16. N-acetyl-L,L-diaminopimelate deacetylase (DAPDA), EC 3.5.1.47
   H2O + N6-Acetyl-LL-2,6-diaminoheptanedioate <=> LL-2,6-Diaminoheptanedioate + Acetate  (cytosol)
   Genes: 869674.3.576_17.peg

17. diaminopimelate epimerase (DAPE), EC 5.1.1.7
   LL-2,6-Diaminoheptanedioate <=> meso-2,6-Diaminoheptanedioate  (cytosol)
   Genes: WP_001160654.1 or EC950941_RS0103030

18. diaminopimelate decarboxylase (DAPDC), EC 4.1.1.20
   meso-2,6-Diaminoheptanedioate + H+ => CO2 + L-lysine  (cytosol)
   Genes: 869674.3.3443_21.peg

19. HMR 6975 (HMR_6975), EC 2.1.1.43
   S-Adenosyl-L-methionine + Peptidyl-L-lysine => Protein N6-Methyl-L-Lysine + S-Adenosyl-L-homocysteine  (cytosol)
   Genes: EC950941_RS0117665

20. S-Adenosyl-L-Methionine:Cytochrome-C-L-Lysine N6-Methyltransferase (HMR_6976), EC 2.1.1.43
   Protein N6-Methyl-L-Lysine + S-Adenosyl-L-methionine => Protein N6,N6-dimethyl-L-lysine + S-Adenosyl-L-homocysteine  (cytosol)
   Genes: EC950941_RS0117665

21. succinyl-diaminopimelate desuccinylase (SDPDS), EC 3.5.1.18
   H2O + N-Succinyl-LL-2,6-diaminoheptanedioate => LL-2,6-Diaminoheptanedioate + Succinate  (cytosol)
   Genes: 869674.3.3728.peg